The Consensus Genome-Scale Metabolic Model of Yeast (hongzhonglu/digital_cell_course): Glycerolipid metabolism (part 3 of 3)
Organism: an organism or community that the file does not name
331 reactions and 29 genes.

reaction | equation | compartment | EC | gene rule | PMID
dihydroxyacetone phosphate acyltransferase (16:1), lipid particle | dihydroxyacetone phosphate + palmitoleoyl-CoA(4-) => CoA + acylglycerone phosphate (16:1) | lipid particle | 2.3.1.15, 2.3.1.42 | COBRAProtein565 [GPT2] | 22345606
dihydroxyacetone phosphate acyltransferase (18:0), lipid particle | dihydroxyacetone phosphate + stearoyl-CoA => CoA + acylglycerone phosphate (18:0) | lipid particle | 2.3.1.15, 2.3.1.42 | COBRAProtein565 [GPT2] | 22345606
dihydroxyacetone phosphate acyltransferase (18:1), lipid particle | dihydroxyacetone phosphate + oleoyl-CoA => CoA + acylglycerone phosphate (18:1) | lipid particle | 2.3.1.15, 2.3.1.42 | COBRAProtein565 [GPT2] | 22345606
DGPP phosphatase (1-16:0, 2-16:1), vacuolar membrane | H2O + 1,2-diacylglycerol 3-diphosphate (1-16:0, 2-16:1) => phosphatidate (1-16:0, 2-16:1) + phosphate + H+ | vacuolar membrane | 3.1.3.4, 3.1.3.81 | COBRAProtein192 [DPP1] | 22345606
PA phosphatase (1-16:0, 2-16:1), vacuolar membrane | phosphatidate (1-16:0, 2-16:1) + H2O => phosphate + diglyceride (1-16:0, 2-16:1) | vacuolar membrane | 3.1.3.4, 3.1.3.81 | COBRAProtein192 [DPP1] | 22345606
DGPP phosphatase (1-16:1, 2-16:1), vacuolar membrane | H2O + 1,2-diacylglycerol 3-diphosphate (1-16:1, 2-16:1) => phosphate + phosphatidate (1-16:1, 2-16:1) + H+ | vacuolar membrane | 3.1.3.4, 3.1.3.81 | COBRAProtein192 [DPP1] | 22345606
PA phosphatase (1-16:1, 2-16:1), vacuolar membrane | H2O + phosphatidate (1-16:1, 2-16:1) => phosphate + diglyceride (1-16:1, 2-16:1) | vacuolar membrane | 3.1.3.4, 3.1.3.81 | COBRAProtein192 [DPP1] | 22345606
DGPP phosphatase (1-18:0, 2-16:1), vacuolar membrane | H2O + 1,2-diacylglycerol 3-diphosphate (1-18:0, 2-16:1) => phosphate + phosphatidate (1-18:0, 2-16:1) + H+ | vacuolar membrane | 3.1.3.4, 3.1.3.81 | COBRAProtein192 [DPP1] | 22345606
PA phosphatase (1-18:0, 2-16:1), vacuolar membrane | H2O + phosphatidate (1-18:0, 2-16:1) => phosphate + diglyceride (1-18:0, 2-16:1) | vacuolar membrane | 3.1.3.4, 3.1.3.81 | COBRAProtein192 [DPP1] | 22345606
DGPP phosphatase (1-18:1, 2-16:1), vacuolar membrane | H2O + 1,2-diacylglycerol 3-diphosphate (1-18:1, 2-16:1) => phosphate + phosphatidate (1-18:1, 2-16:1) + H+ | vacuolar membrane | 3.1.3.4, 3.1.3.81 | COBRAProtein192 [DPP1] | 22345606
PA phosphatase (1-18:1, 2-16:1), vacuolar membrane | H2O + phosphatidate (1-18:1, 2-16:1) => phosphate + diglyceride (1-18:1, 2-16:1) | vacuolar membrane | 3.1.3.4, 3.1.3.81 | COBRAProtein192 [DPP1] | 22345606
DGPP phosphatase (1-16:0, 2-18:1), vacuolar membrane | H2O + 1,2-diacylglycerol 3-diphosphate (1-16:0, 2-18:1) => phosphate + phosphatidate (1-16:0, 2-18:1) + H+ | vacuolar membrane | 3.1.3.4, 3.1.3.81 | COBRAProtein192 [DPP1] | 22345606
PA phosphatase (1-16:0, 2-18:1), vacuolar membrane | H2O + phosphatidate (1-16:0, 2-18:1) => phosphate + diglyceride (1-16:0, 2-18:1) | vacuolar membrane | 3.1.3.4, 3.1.3.81 | COBRAProtein192 [DPP1] | 22345606
DGPP phosphatase (1-16:1, 2-18:1), vacuolar membrane | H2O + 1,2-diacylglycerol 3-diphosphate (1-16:1, 2-18:1) => phosphate + phosphatidate (1-16:1, 2-18:1) + H+ | vacuolar membrane | 3.1.3.4, 3.1.3.81 | COBRAProtein192 [DPP1] | 22345606
PA phosphatase (1-16:1, 2-18:1), vacuolar membrane | H2O + phosphatidate (1-16:1, 2-18:1) => phosphate + diglyceride (1-16:1, 2-18:1) | vacuolar membrane | 3.1.3.4, 3.1.3.81 | COBRAProtein192 [DPP1] | 22345606
DGPP phosphatase (1-18:0, 2-18:1), vacuolar membrane | H2O + 1,2-diacylglycerol 3-diphosphate (1-18:0, 2-18:1) => phosphate + phosphatidate (1-18:0, 2-18:1) + H+ | vacuolar membrane | 3.1.3.4, 3.1.3.81 | COBRAProtein192 [DPP1] | 22345606
PA phosphatase (1-18:0, 2-18:1), vacuolar membrane | H2O + phosphatidate (1-18:0, 2-18:1) => phosphate + diglyceride (1-18:0, 2-18:1) | vacuolar membrane | 3.1.3.4, 3.1.3.81 | COBRAProtein192 [DPP1] | 22345606
DGPP phosphatase (1-18:1, 2-18:1), vacuolar membrane | H2O + 1,2-diacylglycerol 3-diphosphate (1-18:1, 2-18:1) => phosphate + phosphatidate (1-18:1, 2-18:1) + H+ | vacuolar membrane | 3.1.3.4, 3.1.3.81 | COBRAProtein192 [DPP1] | 22345606
PA phosphatase (1-18:1, 2-18:1), vacuolar membrane | H2O + phosphatidate (1-18:1, 2-18:1) => phosphate + diglyceride (1-18:1, 2-18:1) | vacuolar membrane | 3.1.3.4, 3.1.3.81 | COBRAProtein192 [DPP1] | 22345606
lysoPA phosphatase (16:0), vacuolar membrane | H2O + 1-acyl-sn-glycerol 3-phosphate (16:0) => phosphate + 1-monoglyceride (16:0) | vacuolar membrane | 3.1.3.4, 3.1.3.81 | COBRAProtein192 [DPP1] | 22345606
lysoPA phosphatase (16:1), vacuolar membrane | H2O + 1-acyl-sn-glycerol 3-phosphate (16:1) => phosphate + 1-monoglyceride (16:1) | vacuolar membrane | 3.1.3.4, 3.1.3.81 | COBRAProtein192 [DPP1] | 22345606
lysoPA phosphatase (18:0), vacuolar membrane | H2O + 1-acyl-sn-glycerol 3-phosphate (18:0) => phosphate + 1-monoglyceride (18:0) | vacuolar membrane | 3.1.3.4, 3.1.3.81 | COBRAProtein192 [DPP1] | 22345606
lysoPA phosphatase (18:1), vacuolar membrane | H2O + 1-acyl-sn-glycerol 3-phosphate (18:1) => phosphate + 1-monoglyceride (18:1) | vacuolar membrane | 3.1.3.4, 3.1.3.81 | COBRAProtein192 [DPP1] | 22345606
DAG lipase (1-16:0, 2-18:1), mitochondrion | H2O + diglyceride (1-16:0, 2-18:1) => H+ + 1-monoglyceride (16:0) + oleate | mitochondrion | 3.1.1.3 | COBRAProtein168 [TGL2] | 22345606
DAG lipase (1-16:1, 2-18:1), mitochondrion | H2O + diglyceride (1-16:1, 2-18:1) => H+ + oleate + 1-monoglyceride (16:1) | mitochondrion | 3.1.1.3 | COBRAProtein168 [TGL2] | 22345606
DAG lipase (1-18:0, 2-18:1), mitochondrion | H2O + diglyceride (1-18:0, 2-18:1) => H+ + oleate + 1-monoglyceride (18:0) | mitochondrion | 3.1.1.3 | COBRAProtein168 [TGL2] | 22345606
DAG lipase (1-18:1, 2-18:1), mitochondrion | H2O + diglyceride (1-18:1, 2-18:1) => H+ + oleate + 1-monoglyceride (18:1) | mitochondrion | 3.1.1.3 | COBRAProtein168 [TGL2] | 22345606
PC phospholipase A2 (1-16:0, 2-16:1), lipid particle | H2O + phosphatidylcholine (1-16:0, 2-16:1) => H+ + palmitoleate + 1-acylglycerophosphocholine (16:0) | lipid particle | 3.1.1.3 | COBRAProtein569 [TGL4] | 22345606
PC phospholipase A2 (1-16:1, 2-16:1), lipid particle | H2O + phosphatidylcholine (1-16:1, 2-16:1) => H+ + palmitoleate + 1-acylglycerophosphocholine (16:1) | lipid particle | 3.1.1.3 | COBRAProtein569 [TGL4] | 22345606
PC phospholipase A2 (1-18:0, 2-16:1), lipid particle | H2O + phosphatidylcholine (1-18:0, 2-16:1) => H+ + palmitoleate + 1-acylglycerophosphocholine (18:0) | lipid particle | 3.1.1.3 | COBRAProtein569 [TGL4] | 22345606
PC phospholipase A2 (1-18:1, 2-16:1), lipid particle | H2O + phosphatidylcholine (1-18:1, 2-16:1) => H+ + palmitoleate + 1-acylglycerophosphocholine (18:1) | lipid particle | 3.1.1.3 | COBRAProtein569 [TGL4] | 22345606
PC phospholipase A2 (1-16:0, 2-18:1), lipid particle | H2O + phosphatidylcholine (1-16:0, 2-18:1) => H+ + oleate + 1-acylglycerophosphocholine (16:0) | lipid particle | 3.1.1.3 | COBRAProtein569 [TGL4] | 22345606
PC phospholipase A2 (1-16:1, 2-18:1), lipid particle | H2O + phosphatidylcholine (1-16:1, 2-18:1) => H+ + oleate + 1-acylglycerophosphocholine (16:1) | lipid particle | 3.1.1.3 | COBRAProtein569 [TGL4] | 22345606
PC phospholipase A2 (1-18:0, 2-18:1), lipid particle | H2O + phosphatidylcholine (1-18:0, 2-18:1) => H+ + oleate + 1-acylglycerophosphocholine (18:0) | lipid particle | 3.1.1.3 | COBRAProtein569 [TGL4] | 22345606
PC phospholipase A2 (1-18:1, 2-18:1), lipid particle | H2O + phosphatidylcholine (1-18:1, 2-18:1) => H+ + oleate + 1-acylglycerophosphocholine (18:1) | lipid particle | 3.1.1.3 | COBRAProtein569 [TGL4] | 22345606
PE phospholipase A2 (1-16:0, 2-16:1), lipid particle | H2O + phosphatidylethanolamine (1-16:0, 2-16:1) => H+ + palmitoleate + 1-acylglycerophosphoethanolamine (16:0) | lipid particle | 3.1.1.3 | COBRAProtein569 [TGL4] | 22345606
lysoPE (1-16:0) oleoyl-CoA acyltransferase, lipid particle | oleoyl-CoA + 1-acylglycerophosphoethanolamine (16:0) => CoA + phosphatidylethanolamine (1-16:0, 2-18:1) | lipid particle | 3.1.1.3 | COBRAProtein713 [TGL3] | 20016004
PE phospholipase A2 (1-16:0, 2-18:1), lipid particle | H2O + phosphatidylethanolamine (1-16:0, 2-18:1) => H+ + oleate + 1-acylglycerophosphoethanolamine (16:0) | lipid particle | 3.1.1.3 | COBRAProtein569 [TGL4] | 22345606
PE phospholipase A2 (1-16:1, 2-16:1), lipid particle | H2O + phosphatidylethanolamine (1-16:1, 2-16:1) => H+ + palmitoleate + 1-acylglycerophosphoethanolamine (16:1) | lipid particle | 3.1.1.3 | COBRAProtein569 [TGL4] | 22345606
lysoPE (1-16:1) oleoyl-CoA acyltransferase, lipid particle | oleoyl-CoA + 1-acylglycerophosphoethanolamine (16:1) => CoA + phosphatidylethanolamine (1-16:1, 2-18:1) | lipid particle | 3.1.1.3 | COBRAProtein713 [TGL3] | 20016004
PE phospholipase A2 (1-16:1, 2-18:1), lipid particle | H2O + phosphatidylethanolamine (1-16:1, 2-18:1) => H+ + oleate + 1-acylglycerophosphoethanolamine (16:1) | lipid particle | 3.1.1.3 | COBRAProtein569 [TGL4] | 22345606
PE phospholipase A2 (1-18:0, 2-16:1), lipid particle | H2O + phosphatidylethanolamine (1-18:0, 2-16:1) => H+ + palmitoleate + 1-acylglycerophosphoethanolamine (18:0) | lipid particle | 3.1.1.3 | COBRAProtein569 [TGL4] | 22345606
lysoPE (1-18:0) oleoyl-CoA acyltransferase, lipid particle | oleoyl-CoA + 1-acylglycerophosphoethanolamine (18:0) => CoA + phosphatidylethanolamine (1-18:0, 2-18:1) | lipid particle | 3.1.1.3 | COBRAProtein713 [TGL3] | 20016004
PE phospholipase A2 (1-18:0, 2-18:1), lipid particle | H2O + phosphatidylethanolamine (1-18:0, 2-18:1) => H+ + oleate + 1-acylglycerophosphoethanolamine (18:0) | lipid particle | 3.1.1.3 | COBRAProtein569 [TGL4] | 22345606
PE phospholipase A2 (1-18:1, 2-16:1), lipid particle | H2O + phosphatidylethanolamine (1-18:1, 2-16:1) => H+ + palmitoleate + 1-acylglycerophosphoethanolamine (18:1) | lipid particle | 3.1.1.3 | COBRAProtein569 [TGL4] | 22345606
lysoPE (1-18:1) oleoyl-CoA acyltransferase, lipid particle | oleoyl-CoA + 1-acylglycerophosphoethanolamine (18:1) => CoA + phosphatidylethanolamine (1-18:1, 2-18:1) | lipid particle | 3.1.1.3 | COBRAProtein713 [TGL3] | 20016004
PE phospholipase A2 (1-18:1, 2-18:1), lipid particle | H2O + phosphatidylethanolamine (1-18:1, 2-18:1) => H+ + oleate + 1-acylglycerophosphoethanolamine (18:1) | lipid particle | 3.1.1.3 | COBRAProtein569 [TGL4] | 22345606
glycerol kinase | ATP + glycerol => ADP + glycerol 3-phosphate + H+ | cytoplasm | 2.7.1.30 | COBRAProtein390 [GUT1] | -
glycerol-3-phosphatase | glycerol 3-phosphate + H2O => glycerol + phosphate | cytoplasm | 3.1.3.21 | COBRAProtein270 [GPP2] or COBRAProtein435 [GPP1] | -
diacylglycerol acyltransferase (1-16:0, 2-16:1, 3-16:0), lipid particle | palmitoyl-CoA + diglyceride (1-16:0, 2-16:1) => CoA + triglyceride (1-16:0, 2-16:1, 3-16:0) | lipid particle | 2.3.1.20, 2.3.1.22 | COBRAProtein823 [DGA1] | 22345606
TAG lipase (1-16:0, 2-16:1, 3-16:0), lipid particle | triglyceride (1-16:0, 2-16:1, 3-16:0) + H2O => H+ + palmitate + diglyceride (1-16:0, 2-16:1) | lipid particle | 3.1.1.-, 3.1.1.3 | COBRAProtein78 [LDH1] or COBRAProtein569 [TGL4] or COBRAProtein713 [TGL3] or COBRAProtein793 [TGL5] or COBRAProtein957 [ATG15] | 22345606
diacylglycerol acyltransferase (1-16:0, 2-16:1, 3-16:1), lipid particle | palmitoleoyl-CoA(4-) + diglyceride (1-16:0, 2-16:1) => CoA + triglyceride (1-16:0, 2-16:1, 3-16:1) | lipid particle | 2.3.1.20, 2.3.1.22 | COBRAProtein823 [DGA1] | 22345606
TAG lipase (1-16:0, 2-16:1, 3-16:1), lipid particle | triglyceride (1-16:0, 2-16:1, 3-16:1) + H2O => H+ + palmitoleate + diglyceride (1-16:0, 2-16:1) | lipid particle | 3.1.1.-, 3.1.1.3 | COBRAProtein78 [LDH1] or COBRAProtein569 [TGL4] or COBRAProtein713 [TGL3] or COBRAProtein793 [TGL5] | 22345606
diacylglycerol acyltransferase (1-16:0, 2-16:1, 3-18:0), lipid particle | stearoyl-CoA + diglyceride (1-16:0, 2-16:1) => CoA + triglyceride (1-16:0, 2-16:1, 3-18:0) | lipid particle | 2.3.1.20, 2.3.1.22 | COBRAProtein823 [DGA1] | 22345606
TAG lipase (1-16:0, 2-16:1, 3-18:0), lipid particle | triglyceride (1-16:0, 2-16:1, 3-18:0) + H2O => H+ + stearate + diglyceride (1-16:0, 2-16:1) | lipid particle | 3.1.1.-, 3.1.1.3 | COBRAProtein78 [LDH1] or COBRAProtein569 [TGL4] or COBRAProtein713 [TGL3] or COBRAProtein793 [TGL5] | 22345606
diacylglycerol acyltransferase (1-16:0, 2-16:1, 3-18:1), lipid particle | oleoyl-CoA + diglyceride (1-16:0, 2-16:1) => CoA + triglyceride (1-16:0, 2-16:1, 3-18:1) | lipid particle | 2.3.1.20, 2.3.1.22 | COBRAProtein823 [DGA1] | 22345606
TAG lipase (1-16:0, 2-16:1, 3-18:1), lipid particle | triglyceride (1-16:0, 2-16:1, 3-18:1) + H2O => H+ + oleate + diglyceride (1-16:0, 2-16:1) | lipid particle | 3.1.1.-, 3.1.1.3 | COBRAProtein78 [LDH1] or COBRAProtein569 [TGL4] or COBRAProtein713 [TGL3] or COBRAProtein793 [TGL5] | 22345606
DAG lipase (1-16:0, 2-16:1), lipid particle | diglyceride (1-16:0, 2-16:1) + H2O => H+ + palmitoleate + 1-monoglyceride (16:0) | lipid particle | 3.1.1.3 | COBRAProtein713 [TGL3] | 22345606
MAG lipase (1-16:0), lipid particle | H2O + 1-monoglyceride (16:0) => H+ + palmitate + glycerol | lipid particle | 3.1.1.23 | COBRAProtein534 [YJU3] | 22345606
diacylglycerol acyltransferase (1-16:0, 2-18:1, 3-16:0), lipid particle | palmitoyl-CoA + diglyceride (1-16:0, 2-18:1) => CoA + triglyceride (1-16:0, 2-18:1, 3-16:0) | lipid particle | 2.3.1.20, 2.3.1.22 | COBRAProtein823 [DGA1] | 22345606
TAG lipase (1-16:0, 2-18:1, 3-16:0), lipid particle | triglyceride (1-16:0, 2-18:1, 3-16:0) + H2O => H+ + palmitate + diglyceride (1-16:0, 2-18:1) | lipid particle | 3.1.1.-, 3.1.1.3 | COBRAProtein78 [LDH1] or COBRAProtein569 [TGL4] or COBRAProtein713 [TGL3] or COBRAProtein793 [TGL5] | 22345606
diacylglycerol acyltransferase (1-16:0, 2-18:1, 3-16:1), lipid particle | palmitoleoyl-CoA(4-) + diglyceride (1-16:0, 2-18:1) => CoA + triglyceride (1-16:0, 2-18:1, 3-16:1) | lipid particle | 2.3.1.20, 2.3.1.22 | COBRAProtein823 [DGA1] | 22345606
TAG lipase (1-16:0, 2-18:1, 3-16:1), lipid particle | triglyceride (1-16:0, 2-18:1, 3-16:1) + H2O => H+ + palmitoleate + diglyceride (1-16:0, 2-18:1) | lipid particle | 3.1.1.-, 3.1.1.3 | COBRAProtein78 [LDH1] or COBRAProtein569 [TGL4] or COBRAProtein713 [TGL3] or COBRAProtein793 [TGL5] | 22345606
diacylglycerol acyltransferase (1-16:0, 2-18:1, 3-18:0), lipid particle | stearoyl-CoA + diglyceride (1-16:0, 2-18:1) => CoA + triglyceride (1-16:0, 2-18:1, 3-18:0) | lipid particle | 2.3.1.20, 2.3.1.22 | COBRAProtein823 [DGA1] | 22345606
TAG lipase (1-16:0, 2-18:1, 3-18:0), lipid particle | triglyceride (1-16:0, 2-18:1, 3-18:0) + H2O => H+ + stearate + diglyceride (1-16:0, 2-18:1) | lipid particle | 3.1.1.-, 3.1.1.3 | COBRAProtein78 [LDH1] or COBRAProtein569 [TGL4] or COBRAProtein713 [TGL3] or COBRAProtein793 [TGL5] | 22345606
diacylglycerol acyltransferase (1-16:0, 2-18:1, 3-18:1), lipid particle | oleoyl-CoA + diglyceride (1-16:0, 2-18:1) => CoA + triglyceride (1-16:0, 2-18:1, 3-18:1) | lipid particle | 2.3.1.20, 2.3.1.22 | COBRAProtein823 [DGA1] | 22345606
TAG lipase (1-16:0, 2-18:1, 3-18:1), lipid particle | triglyceride (1-16:0, 2-18:1, 3-18:1) + H2O => H+ + oleate + diglyceride (1-16:0, 2-18:1) | lipid particle | 3.1.1.-, 3.1.1.3 | COBRAProtein78 [LDH1] or COBRAProtein569 [TGL4] or COBRAProtein713 [TGL3] or COBRAProtein793 [TGL5] | 22345606
DAG lipase (1-16:0, 2-18:1), lipid particle | diglyceride (1-16:0, 2-18:1) + H2O => H+ + oleate + 1-monoglyceride (16:0) | lipid particle | 3.1.1.3 | COBRAProtein713 [TGL3] | 22345606
diacylglycerol acyltransferase (1-16:1, 2-16:1, 3-16:0), lipid particle | palmitoyl-CoA + diglyceride (1-16:1, 2-16:1) => CoA + triglyceride (1-16:1, 2-16:1, 3-16:0) | lipid particle | 2.3.1.20, 2.3.1.22 | COBRAProtein823 [DGA1] | 22345606
TAG lipase (1-16:1, 2-16:1, 3-16:0), lipid particle | triglyceride (1-16:1, 2-16:1, 3-16:0) + H2O => H+ + palmitate + diglyceride (1-16:1, 2-16:1) | lipid particle | 3.1.1.-, 3.1.1.3 | COBRAProtein78 [LDH1] or COBRAProtein569 [TGL4] or COBRAProtein713 [TGL3] or COBRAProtein793 [TGL5] | 22345606
diacylglycerol acyltransferase (1-16:1, 2-16:1, 3-16:1), lipid particle | palmitoleoyl-CoA(4-) + diglyceride (1-16:1, 2-16:1) => CoA + triglyceride (1-16:1, 2-16:1, 3-16:1) | lipid particle | 2.3.1.20, 2.3.1.22 | COBRAProtein823 [DGA1] | 22345606
TAG lipase (1-16:1, 2-16:1, 3-16:1), lipid particle | triglyceride (1-16:1, 2-16:1, 3-16:1) + H2O => H+ + palmitoleate + diglyceride (1-16:1, 2-16:1) | lipid particle | 3.1.1.-, 3.1.1.3 | COBRAProtein78 [LDH1] or COBRAProtein569 [TGL4] or COBRAProtein713 [TGL3] or COBRAProtein793 [TGL5] | 22345606
diacylglycerol acyltransferase (1-16:1, 2-16:1, 3-18:0), lipid particle | stearoyl-CoA + diglyceride (1-16:1, 2-16:1) => CoA + triglyceride (1-16:1, 2-16:1, 3-18:0) | lipid particle | 2.3.1.20, 2.3.1.22 | COBRAProtein823 [DGA1] | 22345606
TAG lipase (1-16:1, 2-16:1, 3-18:0), lipid particle | triglyceride (1-16:1, 2-16:1, 3-18:0) + H2O => H+ + stearate + diglyceride (1-16:1, 2-16:1) | lipid particle | 3.1.1.-, 3.1.1.3 | COBRAProtein78 [LDH1] or COBRAProtein569 [TGL4] or COBRAProtein713 [TGL3] or COBRAProtein793 [TGL5] | 22345606
diacylglycerol acyltransferase (1-16:1, 2-16:1, 3-18:1), lipid particle | oleoyl-CoA + diglyceride (1-16:1, 2-16:1) => CoA + triglyceride (1-16:1, 2-16:1, 3-18:1) | lipid particle | 2.3.1.20, 2.3.1.22 | COBRAProtein823 [DGA1] | 22345606
TAG lipase (1-16:1, 2-16:1, 3-18:1), lipid particle | triglyceride (1-16:1, 2-16:1, 3-18:1) + H2O => H+ + oleate + diglyceride (1-16:1, 2-16:1) | lipid particle | 3.1.1.-, 3.1.1.3 | COBRAProtein78 [LDH1] or COBRAProtein569 [TGL4] or COBRAProtein713 [TGL3] or COBRAProtein793 [TGL5] | 22345606
DAG lipase (1-16:1, 2-16:1), lipid particle | diglyceride (1-16:1, 2-16:1) + H2O => H+ + palmitoleate + 1-monoglyceride (16:1) | lipid particle | 3.1.1.3 | COBRAProtein957 [ATG15] or COBRAProtein713 [TGL3] | 22345606
MAG lipase (1-16:1), lipid particle | H2O + 1-monoglyceride (16:1) => H+ + palmitoleate + glycerol | lipid particle | 3.1.1.23 | COBRAProtein534 [YJU3] | 22345606
diacylglycerol acyltransferase (1-16:1, 2-18:1, 3-16:0), lipid particle | palmitoyl-CoA + diglyceride (1-16:1, 2-18:1) => CoA + triglyceride (1-16:1, 2-18:1, 3-16:0) | lipid particle | 2.3.1.20, 2.3.1.22 | COBRAProtein823 [DGA1] | 22345606
TAG lipase (1-16:1, 2-18:1, 3-16:0), lipid particle | triglyceride (1-16:1, 2-18:1, 3-16:0) + H2O => H+ + palmitate + diglyceride (1-16:1, 2-18:1) | lipid particle | 3.1.1.-, 3.1.1.3 | COBRAProtein78 [LDH1] or COBRAProtein569 [TGL4] or COBRAProtein713 [TGL3] or COBRAProtein793 [TGL5] | 22345606
diacylglycerol acyltransferase (1-16:1, 2-18:1, 3-16:1), lipid particle | palmitoleoyl-CoA(4-) + diglyceride (1-16:1, 2-18:1) => CoA + triglyceride (1-16:1, 2-18:1, 3-16:1) | lipid particle | 2.3.1.20, 2.3.1.22 | COBRAProtein823 [DGA1] | 22345606
TAG lipase (1-16:1, 2-18:1, 3-16:1), lipid particle | triglyceride (1-16:1, 2-18:1, 3-16:1) + H2O => H+ + palmitoleate + diglyceride (1-16:1, 2-18:1) | lipid particle | 3.1.1.-, 3.1.1.3 | COBRAProtein78 [LDH1] or COBRAProtein569 [TGL4] or COBRAProtein713 [TGL3] or COBRAProtein793 [TGL5] | 22345606
diacylglycerol acyltransferase (1-16:1, 2-18:1, 3-18:0), lipid particle | stearoyl-CoA + diglyceride (1-16:1, 2-18:1) => CoA + triglyceride (1-16:1, 2-18:1, 3-18:0) | lipid particle | 2.3.1.20, 2.3.1.22 | COBRAProtein823 [DGA1] | 22345606
TAG lipase (1-16:1, 2-18:1, 3-18:0), lipid particle | triglyceride (1-16:1, 2-18:1, 3-18:0) + H2O => H+ + stearate + diglyceride (1-16:1, 2-18:1) | lipid particle | 3.1.1.-, 3.1.1.3 | COBRAProtein78 [LDH1] or COBRAProtein569 [TGL4] or COBRAProtein713 [TGL3] or COBRAProtein793 [TGL5] | 22345606
diacylglycerol acyltransferase (1-16:1, 2-18:1, 3-18:1), lipid particle | oleoyl-CoA + diglyceride (1-16:1, 2-18:1) => CoA + triglyceride (1-16:1, 2-18:1, 3-18:1) | lipid particle | 2.3.1.20, 2.3.1.22 | COBRAProtein823 [DGA1] | 22345606
TAG lipase (1-16:1, 2-18:1, 3-18:1), lipid particle | triglyceride (1-16:1, 2-18:1, 3-18:1) + H2O => H+ + oleate + diglyceride (1-16:1, 2-18:1) | lipid particle | 3.1.1.-, 3.1.1.3 | COBRAProtein78 [LDH1] or COBRAProtein569 [TGL4] or COBRAProtein713 [TGL3] or COBRAProtein793 [TGL5] | 22345606
DAG lipase (1-16:1, 2-18:1), lipid particle | diglyceride (1-16:1, 2-18:1) + H2O => H+ + oleate + 1-monoglyceride (16:1) | lipid particle | 3.1.1.3 | COBRAProtein713 [TGL3] | 22345606
diacylglycerol acyltransferase (1-18:0, 2-16:1, 3-16:0), lipid particle | palmitoyl-CoA + diglyceride (1-18:0, 2-16:1) => CoA + triglyceride (1-18:0, 2-16:1, 3-16:0) | lipid particle | 2.3.1.20, 2.3.1.22 | COBRAProtein823 [DGA1] | 22345606
TAG lipase (1-18:0, 2-16:1, 3-16:0), lipid particle | triglyceride (1-18:0, 2-16:1, 3-16:0) + H2O => H+ + palmitate + diglyceride (1-18:0, 2-16:1) | lipid particle | 3.1.1.-, 3.1.1.3 | COBRAProtein78 [LDH1] or COBRAProtein569 [TGL4] or COBRAProtein713 [TGL3] or COBRAProtein793 [TGL5] | 22345606
diacylglycerol acyltransferase (1-18:0, 2-16:1, 3-16:1), lipid particle | palmitoleoyl-CoA(4-) + diglyceride (1-18:0, 2-16:1) => CoA + triglyceride (1-18:0, 2-16:1, 3-16:1) | lipid particle | 2.3.1.20, 2.3.1.22 | COBRAProtein823 [DGA1] | 22345606
TAG lipase (1-18:0, 2-16:1, 3-16:1), lipid particle | triglyceride (1-18:0, 2-16:1, 3-16:1) + H2O => H+ + palmitoleate + diglyceride (1-18:0, 2-16:1) | lipid particle | 3.1.1.-, 3.1.1.3 | COBRAProtein78 [LDH1] or COBRAProtein569 [TGL4] or COBRAProtein713 [TGL3] or COBRAProtein793 [TGL5] | 22345606
diacylglycerol acyltransferase (1-18:0, 2-16:1, 3-18:0), lipid particle | stearoyl-CoA + diglyceride (1-18:0, 2-16:1) => CoA + triglyceride (1-18:0, 2-16:1, 3-18:0) | lipid particle | 2.3.1.20, 2.3.1.22 | COBRAProtein823 [DGA1] | 22345606
TAG lipase (1-18:0, 2-16:1, 3-18:0), lipid particle | triglyceride (1-18:0, 2-16:1, 3-18:0) + H2O => H+ + stearate + diglyceride (1-18:0, 2-16:1) | lipid particle | 3.1.1.-, 3.1.1.3 | COBRAProtein78 [LDH1] or COBRAProtein569 [TGL4] or COBRAProtein713 [TGL3] or COBRAProtein793 [TGL5] | 22345606
diacylglycerol acyltransferase (1-18:0, 2-16:1, 3-18:1), lipid particle | oleoyl-CoA + diglyceride (1-18:0, 2-16:1) => CoA + triglyceride (1-18:0, 2-16:1, 3-18:1) | lipid particle | 2.3.1.20, 2.3.1.22 | COBRAProtein823 [DGA1] | 22345606
TAG lipase (1-18:0, 2-16:1, 3-18:1), lipid particle | triglyceride (1-18:0, 2-16:1, 3-18:1) + H2O => H+ + oleate + diglyceride (1-18:0, 2-16:1) | lipid particle | 3.1.1.-, 3.1.1.3 | COBRAProtein78 [LDH1] or COBRAProtein569 [TGL4] or COBRAProtein713 [TGL3] or COBRAProtein793 [TGL5] | 22345606
DAG lipase (1-18:0, 2-16:1), lipid particle | diglyceride (1-18:0, 2-16:1) + H2O => H+ + palmitoleate + 1-monoglyceride (18:0) | lipid particle | 3.1.1.3 | COBRAProtein713 [TGL3] | 22345606
MAG lipase (1-18:0), lipid particle | H2O + 1-monoglyceride (18:0) => H+ + stearate + glycerol | lipid particle | 3.1.1.23 | COBRAProtein534 [YJU3] | 22345606
diacylglycerol acyltransferase (1-18:0, 2-18:1, 3-16:0), lipid particle | palmitoyl-CoA + diglyceride (1-18:0, 2-18:1) => CoA + triglyceride (1-18:0, 2-18:1, 3-16:0) | lipid particle | 2.3.1.20, 2.3.1.22 | COBRAProtein823 [DGA1] | 22345606
TAG lipase (1-18:0, 2-18:1, 3-16:0), lipid particle | triglyceride (1-18:0, 2-18:1, 3-16:0) + H2O => H+ + palmitate + diglyceride (1-18:0, 2-18:1) | lipid particle | 3.1.1.-, 3.1.1.3 | COBRAProtein78 [LDH1] or COBRAProtein569 [TGL4] or COBRAProtein713 [TGL3] or COBRAProtein793 [TGL5] | 22345606
diacylglycerol acyltransferase (1-18:0, 2-18:1, 3-16:1), lipid particle | palmitoleoyl-CoA(4-) + diglyceride (1-18:0, 2-18:1) => CoA + triglyceride (1-18:0, 2-18:1, 3-16:1) | lipid particle | 2.3.1.20, 2.3.1.22 | COBRAProtein823 [DGA1] | 22345606
TAG lipase (1-18:0, 2-18:1, 3-16:1), lipid particle | triglyceride (1-18:0, 2-18:1, 3-16:1) + H2O => H+ + palmitoleate + diglyceride (1-18:0, 2-18:1) | lipid particle | 3.1.1.-, 3.1.1.3 | COBRAProtein78 [LDH1] or COBRAProtein569 [TGL4] or COBRAProtein713 [TGL3] or COBRAProtein793 [TGL5] | 22345606
diacylglycerol acyltransferase (1-18:0, 2-18:1, 3-18:0), lipid particle | stearoyl-CoA + diglyceride (1-18:0, 2-18:1) => CoA + triglyceride (1-18:0, 2-18:1, 3-18:0) | lipid particle | 2.3.1.20, 2.3.1.22 | COBRAProtein823 [DGA1] | 22345606
TAG lipase (1-18:0, 2-18:1, 3-18:0), lipid particle | triglyceride (1-18:0, 2-18:1, 3-18:0) + H2O => H+ + stearate + diglyceride (1-18:0, 2-18:1) | lipid particle | 3.1.1.-, 3.1.1.3 | COBRAProtein78 [LDH1] or COBRAProtein569 [TGL4] or COBRAProtein713 [TGL3] or COBRAProtein793 [TGL5] | 22345606
diacylglycerol acyltransferase (1-18:0, 2-18:1, 3-18:1), lipid particle | oleoyl-CoA + diglyceride (1-18:0, 2-18:1) => CoA + triglyceride (1-18:0, 2-18:1, 3-18:1) | lipid particle | 2.3.1.20, 2.3.1.22 | COBRAProtein823 [DGA1] | 22345606
TAG lipase (1-18:0, 2-18:1, 3-18:1), lipid particle | triglyceride (1-18:0, 2-18:1, 3-18:1) + H2O => H+ + oleate + diglyceride (1-18:0, 2-18:1) | lipid particle | 3.1.1.-, 3.1.1.3 | COBRAProtein78 [LDH1] or COBRAProtein569 [TGL4] or COBRAProtein713 [TGL3] or COBRAProtein793 [TGL5] | 22345606
DAG lipase (1-18:0, 2-18:1), lipid particle | diglyceride (1-18:0, 2-18:1) + H2O => H+ + oleate + 1-monoglyceride (18:0) | lipid particle | 3.1.1.3 | COBRAProtein713 [TGL3] | 22345606
diacylglycerol acyltransferase (1-18:1, 2-16:1, 3-16:0), lipid particle | palmitoyl-CoA + diglyceride (1-18:1, 2-16:1) => CoA + triglyceride (1-18:1, 2-16:1, 3-16:0) | lipid particle | 2.3.1.20, 2.3.1.22 | COBRAProtein823 [DGA1] | 22345606
TAG lipase (1-18:1, 2-16:1, 3-16:0), lipid particle | triglyceride (1-18:1, 2-16:1, 3-16:0) + H2O => H+ + palmitate + diglyceride (1-18:1, 2-16:1) | lipid particle | 3.1.1.-, 3.1.1.3 | COBRAProtein78 [LDH1] or COBRAProtein569 [TGL4] or COBRAProtein713 [TGL3] or COBRAProtein793 [TGL5] | 22345606
diacylglycerol acyltransferase (1-18:1, 2-16:1, 3-16:1), lipid particle | palmitoleoyl-CoA(4-) + diglyceride (1-18:1, 2-16:1) => CoA + triglyceride (1-18:1, 2-16:1, 3-16:1) | lipid particle | 2.3.1.20, 2.3.1.22 | COBRAProtein823 [DGA1] | 22345606
TAG lipase (1-18:1, 2-16:1, 3-16:1), lipid particle | triglyceride (1-18:1, 2-16:1, 3-16:1) + H2O => H+ + palmitoleate + diglyceride (1-18:1, 2-16:1) | lipid particle | 3.1.1.-, 3.1.1.3 | COBRAProtein78 [LDH1] or COBRAProtein569 [TGL4] or COBRAProtein713 [TGL3] or COBRAProtein793 [TGL5] | 22345606
diacylglycerol acyltransferase (1-18:1, 2-16:1, 3-18:0), lipid particle | stearoyl-CoA + diglyceride (1-18:1, 2-16:1) => CoA + triglyceride (1-18:1, 2-16:1, 3-18:0) | lipid particle | 2.3.1.20, 2.3.1.22 | COBRAProtein823 [DGA1] | 22345606
TAG lipase (1-18:1, 2-16:1, 3-18:0), lipid particle | triglyceride (1-18:1, 2-16:1, 3-18:0) + H2O => H+ + stearate + diglyceride (1-18:1, 2-16:1) | lipid particle | 3.1.1.-, 3.1.1.3 | COBRAProtein78 [LDH1] or COBRAProtein569 [TGL4] or COBRAProtein713 [TGL3] or COBRAProtein793 [TGL5] | 22345606
diacylglycerol acyltransferase (1-18:1, 2-16:1, 3-18:1), lipid particle | oleoyl-CoA + diglyceride (1-18:1, 2-16:1) => CoA + triglyceride (1-18:1, 2-16:1, 3-18:1) | lipid particle | 2.3.1.20, 2.3.1.22 | COBRAProtein823 [DGA1] | 22345606
TAG lipase (1-18:1, 2-16:1, 3-18:1), lipid particle | triglyceride (1-18:1, 2-16:1, 3-18:1) + H2O => H+ + oleate + diglyceride (1-18:1, 2-16:1) | lipid particle | 3.1.1.-, 3.1.1.3 | COBRAProtein78 [LDH1] or COBRAProtein569 [TGL4] or COBRAProtein713 [TGL3] or COBRAProtein793 [TGL5] | 22345606
DAG lipase (1-18:1, 2-16:1), lipid particle | diglyceride (1-18:1, 2-16:1) + H2O => H+ + palmitoleate + 1-monoglyceride (18:1) | lipid particle | 3.1.1.3 | COBRAProtein713 [TGL3] | 22345606
MAG lipase (1-18:1), lipid particle | H2O + 1-monoglyceride (18:1) => H+ + oleate + glycerol | lipid particle | 3.1.1.23 | COBRAProtein534 [YJU3] | 22345606
diacylglycerol acyltransferase (1-18:1, 2-18:1, 3-16:0), lipid particle | palmitoyl-CoA + diglyceride (1-18:1, 2-18:1) => CoA + triglyceride (1-18:1, 2-18:1, 3-16:0) | lipid particle | 2.3.1.20, 2.3.1.22 | COBRAProtein823 [DGA1] | 22345606
TAG lipase (1-18:1, 2-18:1, 3-16:0), lipid particle | triglyceride (1-18:1, 2-18:1, 3-16:0) + H2O => H+ + palmitate + diglyceride (1-18:1, 2-18:1) | lipid particle | 3.1.1.-, 3.1.1.3 | COBRAProtein78 [LDH1] or COBRAProtein569 [TGL4] or COBRAProtein713 [TGL3] or COBRAProtein793 [TGL5] | 22345606
diacylglycerol acyltransferase (1-18:1, 2-18:1, 3-16:1), lipid particle | palmitoleoyl-CoA(4-) + diglyceride (1-18:1, 2-18:1) => CoA + triglyceride (1-18:1, 2-18:1, 3-16:1) | lipid particle | 2.3.1.20, 2.3.1.22 | COBRAProtein823 [DGA1] | 22345606
TAG lipase (1-18:1, 2-18:1, 3-16:1), lipid particle | triglyceride (1-18:1, 2-18:1, 3-16:1) + H2O => H+ + palmitoleate + diglyceride (1-18:1, 2-18:1) | lipid particle | 3.1.1.-, 3.1.1.3 | COBRAProtein78 [LDH1] or COBRAProtein569 [TGL4] or COBRAProtein713 [TGL3] or COBRAProtein793 [TGL5] | 22345606
diacylglycerol acyltransferase (1-18:1, 2-18:1, 3-18:0), lipid particle | stearoyl-CoA + diglyceride (1-18:1, 2-18:1) => CoA + triglyceride (1-18:1, 2-18:1, 3-18:0) | lipid particle | 2.3.1.20, 2.3.1.22 | COBRAProtein823 [DGA1] | 22345606
TAG lipase (1-18:1, 2-18:1, 3-18:0), lipid particle | triglyceride (1-18:1, 2-18:1, 3-18:0) + H2O => H+ + stearate + diglyceride (1-18:1, 2-18:1) | lipid particle | 3.1.1.-, 3.1.1.3 | COBRAProtein78 [LDH1] or COBRAProtein569 [TGL4] or COBRAProtein713 [TGL3] or COBRAProtein793 [TGL5] | 22345606
diacylglycerol acyltransferase (1-18:1, 2-18:1, 3-18:1), lipid particle | oleoyl-CoA + diglyceride (1-18:1, 2-18:1) => CoA + triglyceride (1-18:1, 2-18:1, 3-18:1) | lipid particle | 2.3.1.20, 2.3.1.22 | COBRAProtein823 [DGA1] | 22345606
TAG lipase (1-18:1, 2-18:1, 3-18:1), lipid particle | triglyceride (1-18:1, 2-18:1, 3-18:1) + H2O => H+ + oleate + diglyceride (1-18:1, 2-18:1) | lipid particle | 3.1.1.-, 3.1.1.3 | COBRAProtein78 [LDH1] or COBRAProtein569 [TGL4] or COBRAProtein713 [TGL3] or COBRAProtein793 [TGL5] | 22345606
DAG lipase (1-18:1, 2-18:1), lipid particle | diglyceride (1-18:1, 2-18:1) + H2O => H+ + oleate + 1-monoglyceride (18:1) | lipid particle | 3.1.1.3 | COBRAProtein713 [TGL3] | 22345606